A KEGG organism pathway
Organism: Sphingomonas sp. CL5.1 (Prokaryotes > Bacteria > Alphaproteobacteria > Sphingomonas)
Derived from the reference map by orthology, which does not show that the pathway is active here.

## Reactions
  UDP-alpha-D-galactose <=> UDP-glucose. UDP-glucose <=> UDP-alpha-D-galactose (R00291, EC 5.1.3.2). Catalysed by UDP-glucose 4-epimerase: galE (F9288_02585).
  alpha-D-Glucose <=> alpha-D-Glucose 6-phosphate. ATP + alpha-D-Glucose <=> ADP + alpha-D-Glucose 6-phosphate (R01786, EC 2.7.1.2). Catalysed by glucokinase: glk (F9288_11590).
  D-Glucose 1-phosphate <=> UDP-glucose. UTP + D-Glucose 1-phosphate <=> Diphosphate + UDP-glucose (R00289, EC 2.7.7.9). Catalysed by UTP--glucose-1-phosphate uridylyltransferase: galU (F9288_10150).
  D-Glucose 1-phosphate <=> alpha-D-Glucose 6-phosphate (R00959, EC 5.4.2.2). Catalysed by phosphoglucomutase: F9288_20310.

Name of this pathway: Galactose metabolism - Sphingomonas sp. CL5.1
KEGG pathway spcl00052
Class: Metabolism > Carbohydrate metabolism
